Phosphatidylethanolamine Biosynthesis PE(20:0/22:6(4Z,7Z,11E,13Z,15E,19Z)-2OH(10S,17)) (SMP0127358, PW128977)

Organism: Homo sapiens
Category: Metabolite Pathway / Metabolic

Reactions among these elements
1. Ethanolamine + Adenosine triphosphate => O-Phosphoethanolamine + Adenosine diphosphate + Hydrogen Ion; catalysed by Choline/ethanolamine kinase (CHKA)
2. Cytidine triphosphate + O-Phosphoethanolamine => Pyrophosphate + CDP-ethanolamine; catalysed by Ethanolamine-phosphate cytidylyltransferase (PCYT2)

Proteins
Choline/ethanolamine kinase (CHKB, Q9Y259); Ethanolamine-phosphate cytidylyltransferase (PCYT2, Q99447); PhosphatidylSerine SYnthase; Choline/EthanolaminePhosphoTransferase

Genes in the diagram
CHKA, PTDSS1, PISD, CEPT1

Metabolites
Adenosine diphosphate; Adenosine triphosphate; Carbon dioxide; CDP-ethanolamine; Choline; Cytidine monophosphate; Cytidine triphosphate; Ethanolamine; Hydrogen Ion; L-Serine; O-Phosphoethanolamine; Phosphatidylcholine; Pyrophosphate

Summary
Phosphatidylethanolamines (PE) are a class of phospholipids that incorporate a phosphoric acid headgroup into a diacylglycerol backbone. They are the second most abundant phospholipid in eukaryotic cell membranes, and contrary to phosphatidylcholine, it is concentrated with phosphatidylserine in the cell membrane's inner leaflet. In Homo sapiens, there exist two phosphatidylethanolamine biosynthesis pathways. In the visualization, all enzymes that are dark green in colour are membrane-localized. The first pathway synthesizes phosphatidylethanolamine from ethanolamine via the Kennedy pathway. First, the cytosol-localized enzyme choline/ethanolamine kinase catalyzes the conversion of choline into phosphocholine. Second, choline-phosphate cytidylyltransferase, localized to the endoplasmic reticulum membrane, catalyzes the conversion of phosphocholine to CDP-choline. Last, choline/ethanolaminephosphotransferase catalyzes phosphatidylcholine biosynthesis from CDP-choline. It requires either magnesium or manganese ions as cofactors. Phosphatidylethanolamine is also synthesized from phosphatidylserine at the mitochondrial inner membrane by phosphatidylserine decarboxylase. Phosphatidylserine, itself, is synthesized using a base-exchange reaction with phosphatidylcholine. This reaction is catalyzed by phosphatidylserine synthase which is located in the endoplasmic reticulum membrane.

References
PMID 22791820, PMID 10893425, PMID 19915674, PMID 1618328, PMID 16554811, PMID 15489334, PMID 9083101, PMID 14702039